One subsystem of KBase model GCF_001028645.1, a genome-scale metabolic model of Staphylococcus capitis subsp. capitis: 9 reactions and 7 genes.
The model file names no subsystems; reactions are grouped by the subsystem or pathway that their identifiers have in BiGG, VMH, KEGG or MetaCyc, so a group may be only a fragment of its pathway.

- H2O + Acetyl-CoA + 3-Methyl-2-oxobutanoate → CoA + H+ + 2-Isopropylmalate in the cytosol. acetyl-CoA:3-methyl-2-oxobutanoate C-acetyltransferase (thioester-hydrolysing, carboxymethyl-forming) (EC 2.3.3.13, 4.1.3.12), encoded by ayp1020_RS06105.
- 2-Isopropylmalate ⇌ H2O + 2-Isopropylmaleate in the cytosol. 2-Isopropylmalate hydro-lyase (EC 4.2.1.33), encoded by ayp1020_RS06120 or ayp1020_RS06115 or (ayp1020_RS06120 and ayp1020_RS06115).
- 3-Isopropylmalate ⇌ H2O + 2-Isopropylmaleate in the cytosol. 3-Isopropylmalate hydro-lyase (EC 4.2.1.33), encoded by ayp1020_RS06120 or ayp1020_RS06115 or (ayp1020_RS06120 and ayp1020_RS06115).
- 2-Aceto-2-hydroxybutanoate ⇌ (R)-3-Hydroxy-3-methyl-2-oxopentanoate in the cytosol. (S)-2-Aceto-2-hydroxybutanoate:NADP+ oxidoreductase (isomerizing) (EC 1.1.1.86, 5.4.99.3), encoded by ayp1020_RS06100.
- NADP + 2,3-Dihydroxy-3-methylvalerate ⇌ NADPH + H+ + (R)-3-Hydroxy-3-methyl-2-oxopentanoate in the cytosol. (R)-2,3-Dihydroxy-3-methylpentanoate:NADP+ oxidoreductase (isomerizing) (EC 1.1.1.86), encoded by ayp1020_RS06100.
- NAD + 3-Isopropylmalate ⇌ NADH + H+ + 2-isopropyl-3-oxosuccinate in the cytosol. 3-Isopropylmalate:NAD+ oxidoreductase (EC 1.1.1.85), encoded by ayp1020_RS06110.
- H2O + NAD + L-Isoleucine ⇌ NADH + NH3 + H+ + 3MOP in the cytosol. L-Isoleucine:NAD+ oxidoreductase(deaminating) (EC 1.4.1.9), encoded by ayp1020_RS02600.
- 2,3-Dihydroxy-3-methylvalerate → H2O + 3MOP in the cytosol. (R)-2,3-Dihydroxy-3-methylpentanoate hydro-lyase (EC 4.2.1.9), encoded by ayp1020_RS06085.
- NADP + 2,3-Dihydroxy-isovalerate ⇌ NADPH + H+ + 2-Oxo-3-hydroxyisovalerate in the cytosol. (R)-2,3-Dihydroxy-3-methylbutanoate:NADP+ oxidoreductase (isomerizing) (EC 1.1.1.86), encoded by ayp1020_RS06100.

Subsystem: Valine, leucine and isoleucine biosynthesis